# Citrate cycle (TCA cycle) - Bartonella sp. JB63
KEGG pathway barj00020
Organism: Bartonella sp. JB63 (Prokaryotes > Bacteria > Alphaproteobacteria > Bartonella)
Genes are placed on KEGG's reference pathway by orthology. The organism may not use every step.
Class: Metabolism > Carbohydrate metabolism

Citrate cycle (TCA cycle, Krebs cycle) (module M00009, complete in this genome):
1. Acetyl-CoA + Oxaloacetate <=> Citrate. Citrate + CoA <=> Acetyl-CoA + H2O + Oxaloacetate (R00351, EC 2.3.3.1). Catalysed by citrate synthase: BJB63x_007100.
2. Citrate <=> Isocitrate. Citrate <=> cis-Aconitate + H2O (R01325, EC 4.2.1.3). Catalysed by aconitate hydratase A / 2-methylisocitrate dehydratase: BJB63x_013080. Then: Isocitrate <=> cis-Aconitate + H2O (R01900, EC 4.2.1.3). Catalysed by aconitate hydratase A / 2-methylisocitrate dehydratase: BJB63x_013080. Alternatively: Citrate <=> Isocitrate (R01324, EC 4.2.1.3). Catalysed by aconitate hydratase A / 2-methylisocitrate dehydratase: BJB63x_013080.
3. Isocitrate => 2-Oxoglutarate. Isocitrate + NADP+ <=> Oxalosuccinate + NADPH + H+ (R01899, EC 1.1.1.42). Catalysed by isocitrate dehydrogenase: BJB63x_005030. Then: Oxalosuccinate <=> 2-Oxoglutarate + CO2 (R00268, EC 1.1.1.42). Catalysed by isocitrate dehydrogenase: BJB63x_005030. Alternatively: Isocitrate + NADP+ <=> 2-Oxoglutarate + CO2 + NADPH + H+ (R00267, EC 1.1.1.42). Catalysed by isocitrate dehydrogenase: BJB63x_005030.
4. 2-Oxoglutarate + Enzyme N6-(lipoyl)lysine => [Dihydrolipoyllysine-residue succinyltransferase] S-succinyldihydrolipoyllysine. 2-Oxoglutarate + Thiamin diphosphate <=> 3-Carboxy-1-hydroxypropyl-ThPP + CO2 (R00621, EC 1.2.4.2). Catalysed by 2-oxoglutarate dehydrogenase E1 component: BJB63x_011870. Then: 3-Carboxy-1-hydroxypropyl-ThPP + Enzyme N6-(lipoyl)lysine <=> [Dihydrolipoyllysine-residue succinyltransferase] S-succinyldihydrolipoyllysine + Thiamin diphosphate (R03316, EC 1.2.4.2). Catalysed by 2-oxoglutarate dehydrogenase E1 component: BJB63x_011870. Alternatively: 2-Oxoglutarate + Enzyme N6-(lipoyl)lysine <=> [Dihydrolipoyllysine-residue succinyltransferase] S-succinyldihydrolipoyllysine + CO2 (R01700, EC 1.2.4.2). Catalysed by 2-oxoglutarate dehydrogenase E1 component: BJB63x_011870.
5. [Dihydrolipoyllysine-residue succinyltransferase] S-succinyldihydrolipoyllysine <=> Succinyl-CoA + Enzyme N6-(dihydrolipoyl)lysine. Succinyl-CoA + Enzyme N6-(dihydrolipoyl)lysine <=> CoA + [Dihydrolipoyllysine-residue succinyltransferase] S-succinyldihydrolipoyllysine (R02570, EC 2.3.1.61). Catalysed by 2-oxoglutarate dehydrogenase E2 component (dihydrolipoamide succinyltransferase): BJB63x_011860.
6. Enzyme N6-(dihydrolipoyl)lysine <=> Enzyme N6-(lipoyl)lysine. Enzyme N6-(dihydrolipoyl)lysine + NAD+ <=> Enzyme N6-(lipoyl)lysine + NADH + H+ (R07618, EC 1.8.1.4). Catalysed by dihydrolipoyl dehydrogenase: BJB63x_004380, BJB63x_011850.
7. Succinyl-CoA <=> Succinate. ATP + Succinate + CoA <=> ADP + Orthophosphate + Succinyl-CoA (R00405, EC 6.2.1.5). Catalysed by succinyl-CoA synthetase alpha subunit: BJB63x_011880; succinyl-CoA synthetase beta subunit: BJB63x_011890.
8. Succinate <=> Fumarate. Quinone + Succinate <=> Hydroquinone + Fumarate (R02164, EC 1.3.5.1). Catalysed by succinate dehydrogenase flavoprotein subunit: BJB63x_011300; succinate dehydrogenase iron-sulfur subunit: BJB63x_011290; succinate dehydrogenase cytochrome b subunit: BJB63x_011320; succinate dehydrogenase membrane anchor subunit: BJB63x_011310.
9. Fumarate <=> (S)-Malate. (S)-Malate <=> Fumarate + H2O (R01082, EC 4.2.1.2). Catalysed by fumarate hydratase, class II: BJB63x_009920.
10. (S)-Malate <=> Oxaloacetate. (S)-Malate + NAD+ <=> Oxaloacetate + NADH + H+ (R00342, EC 1.1.1.37). Catalysed by malate dehydrogenase: BJB63x_011900.

Pyruvate oxidation, pyruvate => acetyl-CoA (module M00307, complete in this genome):
1. Pyruvate + Thiamin diphosphate => 2-(alpha-Hydroxyethyl)thiamine diphosphate. Pyruvate + Thiamin diphosphate <=> 2-(alpha-Hydroxyethyl)thiamine diphosphate + CO2 (R00014, EC 1.2.4.1). Catalysed by pyruvate dehydrogenase E1 component subunit alpha: BJB63x_004340; pyruvate dehydrogenase E1 component subunit beta: BJB63x_004360.
2. 2-(alpha-Hydroxyethyl)thiamine diphosphate + Enzyme N6-(lipoyl)lysine <=> [Dihydrolipoyllysine-residue acetyltransferase] S-acetyldihydrolipoyllysine + Thiamin diphosphate (R03270, EC 1.2.4.1). Catalysed by pyruvate dehydrogenase E1 component subunit alpha: BJB63x_004340; pyruvate dehydrogenase E1 component subunit beta: BJB63x_004360.
3. [Dihydrolipoyllysine-residue acetyltransferase] S-acetyldihydrolipoyllysine <=> Acetyl-CoA + Enzyme N6-(dihydrolipoyl)lysine. Acetyl-CoA + Enzyme N6-(dihydrolipoyl)lysine <=> CoA + [Dihydrolipoyllysine-residue acetyltransferase] S-acetyldihydrolipoyllysine (R02569, EC 2.3.1.12). Catalysed by pyruvate dehydrogenase E2 component (dihydrolipoyllysine-residue acetyltransferase): BJB63x_004370.
Alternative to steps 1-3: Pyruvate => Acetyl-CoA. Pyruvate + CoA + NAD+ <=> Acetyl-CoA + CO2 + NADH + H+ (R00209, EC 1.2.1.104). Catalysed by pyruvate dehydrogenase E1 component subunit alpha: BJB63x_004340; pyruvate dehydrogenase E1 component subunit beta: BJB63x_004360; dihydrolipoyl dehydrogenase: BJB63x_004380, BJB63x_011850; pyruvate dehydrogenase E2 component (dihydrolipoyllysine-residue acetyltransferase): BJB63x_004370.
4. Enzyme N6-(dihydrolipoyl)lysine <=> Enzyme N6-(lipoyl)lysine. Reaction R07618 (BJB63x_004380, BJB63x_011850), as in step 6 of module M00009.

Modules complete in this genome:
Citrate cycle, first carbon oxidation, oxaloacetate => 2-oxoglutarate (M00010)
Citrate cycle, second carbon oxidation, 2-oxoglutarate => oxaloacetate (M00011)
Citrate cycle (TCA cycle, Krebs cycle) (M00009)
Pyruvate oxidation, pyruvate => acetyl-CoA (M00307)
